SRR9275011.asm1 (Gibbons-Lab/2021_microbiome_course_data): Methylglyoxal Metabolism
Organism: an organism or community that the file does not name
4 reactions and 8 genes.
The model file names no subsystems; reactions are grouped by the subsystem or pathway that their identifiers have in BiGG, VMH, KEGG or MetaCyc, so a group may be only a fragment of its pathway.

reaction | equation | compartment | EC | gene rule | PMID
MGSA: Methylglyoxal synthase | Dihydroxyacetone phosphate => Methylglyoxal + Phosphate | cytosol | 4.2.3.3 | k141_69_72 (can also be spontaneous) | -
ALR2: Aldose reductase (methylglyoxal) | H+ + Methylglyoxal + NADPH => Acetol cytosol + NADP+ | cytosol | 1.1.1.- | k141_32_1 or k141_69_137 or k141_78_6 or k141_79_198 or k141_79_20 or k141_79_53 | -
LALDO2x: D-Lactaldehyde:NAD+ 1-oxidoreductase | H+ + Methylglyoxal + NADH => D-Lactaldehyde + NAD+ | cytosol | 1.1.1.78, 1.1.1.79 | k141_32_1 or k141_79_198 | -
LCARR: Lacaldehyde reductase (R-propane-1,2-diol forming) | H+ + D-Lactaldehyde + NADH <=> (R)-Propane-1,2-diol + NAD+ | cytosol | 1.1.1.77 | k141_32_1 or k141_69_110 | -

Genes: k141_32_1, k141_69_137, k141_78_6, k141_79_198, k141_79_20, k141_79_53, k141_69_110, k141_69_72